Lactobacillus jensenii JV-V16 (Tjmoutinho/Lactobacillus): Exchange and demand reactions
Organism: Lactobacillus jensenii
89 reactions.

Boundary reactions, extracellular, both ways: L-methionine R-oxide; Pb; Glycine; H+; L-alanylglycine; ala-L-Thr-L; PPi; ala-L-glu-L; Salicin; Cd2+; GLUM; D-Fructose; Glycerol-3-phosphate; H2O; L-Glutamate; Na+; Cu2+; D-Mannitol; Cys-Gly; NH3; L-Arginine; Ornithine; Maltose; Glycerol; Gly-Met; Phosphate; L-Methionine; Zn2+; ala-L-asp-L; Sucrose; Dulcose; Gly-Phe; D-Serine; L-Serine; D-Methionine; N-Acetyl-D-glucosamine; Gly-Cys; Ursin; LACT; XAN; Gly-Gln; Sorbitol; D-Alanine; Mg; D-Mannose; Gly-Tyr; fe3; Co2+; L-Methionine S-oxide; Hg2+; Ala-Leu; gly-asp-L; D-Glucose; TRHL; HYXN; gly-pro-L; Gly-Leu; O2; gly-glu-L; Ala-Gln; Uracil; L-Glutamine; met-L-ala-L; gly-asn-L; K+; Ala-His; Thiamin; CELB; CO2; Menaquinone 7; CoA; Guanosine; Folate; Riboflavin; Ca2+; L-Isoleucine; Heme; NADP; L-Tryptophan; Mn2+; Sulfate; meso-2,6-Diaminopimelate; L-Lysine; Putrescine; Cl-; ocdca; Spermidine; L-Valine.

Boundary reactions, cytosol, both ways: Biomass.